Biosynthesis of cofactors - Pseudomonas wadenswilerensis B21-022
KEGG pathway pwd01240
Organism: Pseudomonas wadenswilerensis B21-022
Projected from a reference pathway through KEGG orthologs, so not all of it need apply to this organism.
Only part of this genome's gene assignments is listed here.
Class: Pathway map

Heme biosynthesis, plants and bacteria, glutamate => heme (module M00121, partly present):
1) L-Glutamate => L-Glutamyl-tRNA(Glu). tRNA(Glu) + L-Glutamate + ATP <=> L-Glutamyl-tRNA(Glu) + Diphosphate + AMP (R05578, EC 6.1.1.17). Catalysed by glutamyl-tRNA synthetase: gltX (LOY45_18780).
2) L-Glutamyl-tRNA(Glu) => (S)-4-Amino-5-oxopentanoate. L-Glutamyl-tRNA(Glu) + NADPH + H+ <=> (S)-4-Amino-5-oxopentanoate + tRNA(Glu) + NADP+ (R04109, EC 1.2.1.70). Catalysed by glutamyl-tRNA reductase: hemA (LOY45_03750).
3) (S)-4-Amino-5-oxopentanoate => 5-Aminolevulinate. Reaction R02272.
4) 5-Aminolevulinate => Porphobilinogen. Reaction R00036.
5) Porphobilinogen => Hydroxymethylbilane. 4 Porphobilinogen + H2O <=> Hydroxymethylbilane + 4 Ammonia (R00084, EC 2.5.1.61). Catalysed by hydroxymethylbilane synthase: hemC (LOY45_25890).
6) Hydroxymethylbilane => Uroporphyrinogen III. Reaction R03165.
7) Uroporphyrinogen III => Coproporphyrinogen III. Uroporphyrinogen III <=> Coproporphyrinogen III + 4 CO2 (R03197, EC 4.1.1.37). Catalysed by uroporphyrinogen decarboxylase: hemE (LOY45_01390).
8) Coproporphyrinogen III => Protoporphyrinogen IX. Coproporphyrinogen III + 2 S-Adenosyl-L-methionine <=> Protoporphyrinogen IX + 2 CO2 + 2 L-Methionine + 2 5'-Deoxyadenosine (R06895, EC 1.3.98.3). Catalysed by oxygen-independent coproporphyrinogen III oxidase: hemN (LOY45_08230).
9) Protoporphyrinogen IX => Protoporphyrin. Reaction R03222 or R09489 or R12605.
10) Protoporphyrin => Heme. Reaction R00310.

NAD biosynthesis, aspartate => quinolinate => NAD (module M00115, partly present):
1) L-Aspartate => Iminoaspartate. Reaction R00481 or R07410 or R07407.
2) Iminoaspartate => Quinolinate. Quinolinate + 2 H2O + Orthophosphate <=> Iminoaspartate + Glycerone phosphate (R04292, EC 2.5.1.72). Catalysed by quinolinate synthase: nadA (LOY45_06340).
3) Quinolinate => Nicotinate D-ribonucleotide. Reaction R03348.
4) Nicotinate D-ribonucleotide => Deamino-NAD+. ATP + Nicotinate D-ribonucleotide <=> Diphosphate + Deamino-NAD+ (R03005, EC 2.7.7.18). Catalysed by nicotinate-nucleotide adenylyltransferase: nadD (LOY45_23355).
5) Deamino-NAD+ => NAD+. ATP + Deamino-NAD+ + Ammonia <=> AMP + Diphosphate + NAD+ (R00189, EC 6.3.1.5). Catalysed by NAD+ synthase: nadE (LOY45_02530).

Further reactions:
Cobalt-sirohydrochlorin => Cobalt-factor III. Cobalt-sirohydrochlorin + S-Adenosyl-L-methionine <=> Cobalt-factor III + S-Adenosyl-L-homocysteine (R05808, EC 2.1.1.151). Catalysed by precorrin-2/cobalt-factor-2 C20-methyltransferase: LOY45_02775.
Cobalt-factor III => Cobalt-precorrin 4. S-Adenosyl-L-methionine + Cobalt-factor III + Reduced acceptor <=> S-Adenosyl-L-homocysteine + Cobalt-precorrin 4 + Acceptor (R11580, EC 2.1.1.272). Catalysed by cobalt-precorrin 5A hydrolase / cobalt-factor III methyltransferase / precorrin-3B C17-methyltransferase: cobJ (LOY45_02780).
Cobalt-precorrin 5A => Cobalt-precorrin 5B. Cobalt-precorrin 5A + H2O <=> Cobalt-precorrin 5B + Acetaldehyde (R07772, EC 3.7.1.12). Catalysed by cobalt-precorrin 5A hydrolase / cobalt-factor III methyltransferase / precorrin-3B C17-methyltransferase: cobJ.
Cobalt-dihydro-precorrin 6 => Cobalt-precorrin 7. Cobalt-dihydro-precorrin 6 + S-Adenosyl-L-methionine <=> Cobalt-precorrin 7 + S-Adenosyl-L-homocysteine + CO2 (R07774, EC 2.1.1.196). Catalysed by precorrin-6B C5,15-methyltransferase / cobalt-precorrin-6B C5,C15-methyltransferase: cbiE (LOY45_02760).
Cobalt-precorrin 7 => Cobalt-precorrin 8. Cobalt-precorrin 7 + S-Adenosyl-L-methionine <=> Cobalt-precorrin 8 + S-Adenosyl-L-homocysteine (R07775, EC 2.1.1.289). Catalysed by precorrin-6B C5,15-methyltransferase / cobalt-precorrin-6B C5,C15-methyltransferase: cbiE.
Precorrin 2 => Precorrin 3A. S-Adenosyl-L-methionine + Precorrin 2 <=> S-Adenosyl-L-homocysteine + Precorrin 3A + H+ (R03948, EC 2.1.1.130). Catalysed by precorrin-2/cobalt-factor-2 C20-methyltransferase: LOY45_02775.
Precorrin 3B => Precorrin 4. S-Adenosyl-L-methionine + Precorrin 3B <=> S-Adenosyl-L-homocysteine + Precorrin 4 (R05180, EC 2.1.1.131). Catalysed by cobalt-precorrin 5A hydrolase / cobalt-factor III methyltransferase / precorrin-3B C17-methyltransferase: cobJ.
Precorrin 6Y => Precorrin 8X. 2 S-Adenosyl-L-methionine + Precorrin 6Y <=> 2 S-Adenosyl-L-homocysteine + Precorrin 8X + CO2 (R05149, EC 2.1.1.132). Catalysed by precorrin-6B C5,15-methyltransferase / cobalt-precorrin-6B C5,C15-methyltransferase: cbiE.
Malonyl-[acp] methyl ester => 3-Ketoglutaryl-[acp] methyl ester. Malonyl-[acp] methyl ester + Malonyl-[acyl-carrier protein] <=> 3-Ketoglutaryl-[acp] methyl ester + CO2 + Acyl-carrier protein (R10115, EC 2.3.1.41). Catalysed by 3-oxoacyl-[acyl-carrier-protein] synthase I: fabB (LOY45_08570).
Glutaryl-[acp] methyl ester => 3-Ketopimeloyl-[acp] methyl ester. Glutaryl-[acp] methyl ester + Malonyl-[acyl-carrier protein] <=> 3-Ketopimeloyl-[acp] methyl ester + CO2 + Acyl-carrier protein (R10119, EC 2.3.1.41). Catalysed by 3-oxoacyl-[acyl-carrier-protein] synthase I: fabB.
Thiamin monophosphate => Thiamin diphosphate. ATP + Thiamin monophosphate <=> ADP + Thiamin diphosphate (R00617, EC 2.7.4.16). Catalysed by thiamine-monophosphate kinase: thiL (LOY45_23620).
4-Hydroxy-3-polyprenylbenzoate => 2-Polyprenylphenol. 2-Polyprenylphenol + CO2 <=> 4-Hydroxy-3-polyprenylbenzoate (R04985, EC 4.1.1.98). Catalysed by flavin prenyltransferase: ubiX (LOY45_23410).
7,8-Dihydroneopterin => 6-(Hydroxymethyl)-7,8-dihydropterin. 7,8-Dihydroneopterin <=> Glycolaldehyde + 6-(Hydroxymethyl)-7,8-dihydropterin (R03504, EC 4.1.2.25). Catalysed by 7,8-dihydroneopterin aldolase/epimerase/oxygenase: folB (LOY45_24315).
6-(Hydroxymethyl)-7,8-dihydropterin => Dihydropteroate. 6-(Hydroxymethyl)-7,8-dihydropterin + 4-Aminobenzoate <=> Dihydropteroate + H2O (R03066, EC 2.5.1.15). Catalysed by dihydropteroate synthase: folP (LOY45_22930).
6-Hydroxymethyl-7,8-dihydropterin diphosphate => Dihydropteroate. 6-Hydroxymethyl-7,8-dihydropterin diphosphate + 4-Aminobenzoate <=> Diphosphate + Dihydropteroate (R03067, EC 2.5.1.15). Catalysed by dihydropteroate synthase: folP.
O-Phospho-4-hydroxy-L-threonine => 2-Amino-3-oxo-4-phosphonooxybutyrate. O-Phospho-4-hydroxy-L-threonine + NAD+ <=> 2-Amino-3-oxo-4-phosphonooxybutyrate + NADH + H+ (R05681, EC 1.1.1.262). Catalysed by 4-hydroxythreonine-4-phosphate dehydrogenase: pdxA (LOY45_24265).
2-Amino-3-oxo-4-phosphonooxybutyrate => 3-Amino-2-oxopropyl phosphate. 2-Amino-3-oxo-4-phosphonooxybutyrate <=> 3-Amino-2-oxopropyl phosphate + CO2 (R07406, EC 1.1.1.262). Catalysed by 4-hydroxythreonine-4-phosphate dehydrogenase: pdxA.
Pantetheine 4'-phosphate => Dephospho-CoA. ATP + Pantetheine 4'-phosphate <=> Diphosphate + Dephospho-CoA (R03035, EC 2.7.7.3). Catalysed by pantetheine-phosphate adenylyltransferase: coaD (LOY45_01155).
Orotate + 5-Phospho-alpha-D-ribose 1-diphosphate => Orotidine 5'-phosphate. Orotidine 5'-phosphate + Diphosphate <=> Orotate + 5-Phospho-alpha-D-ribose 1-diphosphate (R01870, EC 2.4.2.10). Catalysed by orotate phosphoribosyltransferase: pyrE (LOY45_26180).
7,8-Diaminononanoate => Dethiobiotin. ATP + 7,8-Diaminononanoate + CO2 <=> ADP + Orthophosphate + Dethiobiotin (R03182, EC 6.3.3.3). Catalysed by dethiobiotin synthetase: bioD (LOY45_24470).
Precursor Z => Molybdopterin. Precursor Z + 2 Thiocarboxy-[sulfur-carrier protein] <=> Molybdopterin + 2 Sulfur-carrier protein (R09395, EC 2.8.1.12). Catalysed by molybdopterin synthase catalytic subunit: moaE (LOY45_22050).
Molybdopterin => Adenylated molybdopterin. ATP + Molybdopterin <=> Diphosphate + Adenylated molybdopterin (R09726, EC 2.7.7.75). Catalysed by molybdopterin adenylyltransferase: moaB (LOY45_12880), moaB (LOY45_18155).
8-Amino-7-(carboxyamino)nonanoate => Dethiobiotin. 8-Amino-7-(carboxyamino)nonanoate + ATP <=> Dethiobiotin + ADP + Orthophosphate (R12934, EC 6.3.3.3). Catalysed by dethiobiotin synthetase: bioD.
L-Glutamate => gamma-L-Glutamyl-L-cysteine. ATP + L-Glutamate + L-Cysteine <=> ADP + Orthophosphate + gamma-L-Glutamyl-L-cysteine (R00894, EC 6.3.2.2). Catalysed by glutamate---cysteine ligase: gshA (LOY45_25410).
Chorismate => 4-Amino-4-deoxychorismate. Chorismate + L-Glutamine <=> 4-Amino-4-deoxychorismate + L-Glutamate (R01716, EC 2.6.1.85). Catalysed by para-aminobenzoate synthetase component I: pabB (LOY45_17575).
4-Amino-4-deoxychorismate => 4-Aminobenzoate. 4-Amino-4-deoxychorismate <=> 4-Aminobenzoate + Pyruvate (R05553, EC 4.1.3.38). Catalysed by 4-amino-4-deoxychorismate lyase: pabC (LOY45_18855).
Phylloquinone => Phylloquinol. Phylloquinone + NADH + H+ <=> Phylloquinol + NAD+ (R03816, EC 1.6.5.2). Catalysed by NAD(P)H dehydrogenase (quinone): wrbA (LOY45_20185).
Heme => Heme O. Heme + H2O + trans,trans-Farnesyl diphosphate <=> Heme O + Diphosphate (R07411, EC 2.5.1.141). Catalysed by heme o synthase: cyoE (LOY45_00305), cyoE (LOY45_04215).
Menaquinone => Menaquinol. Menaquinone + H+ + NADH <=> Menaquinol + NAD+ (R02964, EC 1.6.5.2). Catalysed by NAD(P)H dehydrogenase (quinone): wrbA.
Enzyme N6-(dihydrolipoyl)lysine <=> Enzyme N6-(lipoyl)lysine. Enzyme N6-(dihydrolipoyl)lysine + NAD+ <=> Enzyme N6-(lipoyl)lysine + NADH + H+ (R07618, EC 1.8.1.4). Catalysed by dihydrolipoyl dehydrogenase: lpdA (LOY45_07370), lpdA (LOY45_08500), lpdA (LOY45_26605).
L-Methionine => S-Adenosyl-L-methionine. Orthophosphate + Diphosphate + S-Adenosyl-L-methionine <=> ATP + L-Methionine + H2O (R00177, EC 2.5.1.6). Catalysed by S-adenosylmethionine synthetase: metK (LOY45_02040).
Reduced FMN => Dimethylbenzimidazole. Reduced FMN + Oxygen <=> Dimethylbenzimidazole + D-Erythrose 4-phosphate + H2O (R09083, EC 1.13.11.79). Catalysed by 5,6-dimethylbenzimidazole synthase: bluB (LOY45_20040).

Other genes on the map:
folK (LOY45_22820): 2-amino-4-hydroxy-6-hydroxymethyldihydropteridine diphosphokinase [K00950; EC 2.7.6.3]
folK (LOY45_24310): 2-amino-4-hydroxy-6-hydroxymethyldihydropteridine diphosphokinase [K00950; EC 2.7.6.3]
